One subsystem of Model Exported from COBRA Toolbox (emilpaulitz/PCM), a genome-scale metabolic model of an organism or community that the file does not name: 56 reactions and 9 genes.

1. ATP:UDP phosphotransferase, EC 2.7.4.6
   Adenosine 5-triphosphate + Uridine diphosphate + 0.00284732 prot_G01521 => Adenosine 5-diphosphate + Uridine triphosphate  (chloroplast)
   Genes: ATAre_6_5G61300

2. ATP:UMP phosphotransferase (reversible), EC 2.7.4.14, 2.7.4.22
   Adenosine 5-diphosphate + Uridine diphosphate + 1.17539 prot_Q9LSA9 => Adenosine 5-triphosphate + Uridine 5-phosphate  (chloroplast)
   Genes: At3g18680

3. ATP:UMP phosphotransferase, EC 2.7.4.14, 2.7.4.22
   Adenosine 5-triphosphate + Uridine 5-phosphate + 1.17539 prot_Q9LSA9 => Adenosine 5-diphosphate + Uridine diphosphate  (chloroplast)
   Genes: At3g18680

4. ATP:CMP phosphotransferase (reversible), EC 2.7.4.14, 2.7.4.25
   Adenosine 5-diphosphate + CDP + 0.44804 prot_standard => Adenosine 5-triphosphate + Cytidine 5-monophosphate  (chloroplast)
   Note: Imported from aragem model, gpr from Uniprot

5. ATP:CMP phosphotransferase, EC 2.7.4.14, 2.7.4.25
   Adenosine 5-triphosphate + Cytidine 5-monophosphate + 0.44804 prot_standard => Adenosine 5-diphosphate + CDP  (chloroplast)
   Note: Imported from aragem model, gpr from Uniprot

6. ATP:dTDP phosphotransferase (reversible), EC 2.7.4.6
   Adenosine 5-diphosphate + dTTP + 0.00342846 prot_O49203 => Adenosine 5-triphosphate + H+, proton + dTDP  (chloroplast)
   Genes: At4g11010

7. ATP:cytidine 5'-phosphotransferase, EC 2.7.1.213, 2.7.1.48
   Adenosine 5-triphosphate + Cytidine + 0.0537798 prot_Q9LK34 => Adenosine 5-diphosphate + H+, proton + Cytidine 5-monophosphate  (chloroplast)
   Genes: At3g27190
   Note: Imported from aragem model, gpr from Uniprot

8. ATP:dTDP phosphotransferase (reversible), EC 2.7.4.6
   Adenosine 5-diphosphate + dTTP + 0.00343365 prot_Q8LAH8 => Adenosine 5-triphosphate + H+, proton + dTDP  (chloroplast)
   Genes: At4g23900

9. ATP:cytidine 5'-phosphotransferase, EC 2.7.1.213, 2.7.1.48
   Adenosine 5-triphosphate + Cytidine + 0.053998 prot_Q9FKS0 => Adenosine 5-diphosphate + H+, proton + Cytidine 5-monophosphate  (chloroplast)
   Genes: At5g40870
   Note: Imported from aragem model, gpr from Uniprot

10. ATP:dTDP phosphotransferase (reversible), EC 2.7.4.6
   Adenosine 5-diphosphate + dTTP + 0.00340394 prot_O64903 => Adenosine 5-triphosphate + H+, proton + dTDP  (chloroplast)
   Genes: At5g63310

11. ATP:CDP phosphotransferase, EC 2.7.4.6
   Adenosine 5-triphosphate + CDP + 0.00284732 prot_G01521 => Adenosine 5-diphosphate + Cytidine triphosphate  (chloroplast)
   Genes: ATAre_6_5G61300

12. ATP:dCDP phosphotransferase (reversible), EC 2.7.4.6
   Adenosine 5-diphosphate + dCTP + 0.00342846 prot_O49203 => Adenosine 5-triphosphate + H+, proton + dCDP  (chloroplast)
   Genes: At4g11010

13. ATP:uridine 5'-phosphotransferase, EC 2.7.1.213, 2.7.1.48
   Adenosine 5-triphosphate + Uridine + 0.0537798 prot_Q9LK34 => Adenosine 5-diphosphate + H+, proton + Uridine 5-phosphate  (chloroplast)
   Genes: At3g27190
   Note: Imported from aragem model, gpr from Uniprot

14. ATP:dCDP phosphotransferase (reversible), EC 2.7.4.6
   Adenosine 5-diphosphate + dCTP + 0.00343365 prot_Q8LAH8 => Adenosine 5-triphosphate + H+, proton + dCDP  (chloroplast)
   Genes: At4g23900

15. ATP:uridine 5'-phosphotransferase, EC 2.7.1.213, 2.7.1.48
   Adenosine 5-triphosphate + Uridine + 0.053998 prot_Q9FKS0 => Adenosine 5-diphosphate + H+, proton + Uridine 5-phosphate  (chloroplast)
   Genes: At5g40870
   Note: Imported from aragem model, gpr from Uniprot

16. ATP:dCDP phosphotransferase (reversible), EC 2.7.4.6
   Adenosine 5-diphosphate + dCTP + 0.00340394 prot_O64903 => Adenosine 5-triphosphate + H+, proton + dCDP  (chloroplast)
   Genes: At5g63310

17. ATP:dTDP phosphotransferase, EC 2.7.4.6
   Adenosine 5-triphosphate + H+, proton + dTDP + 0.0486281 prot_O49203 => Adenosine 5-diphosphate + dTTP  (chloroplast)
   Genes: At4g11010

18. ATP:dUDP phosphotransferase (reversible), EC 2.7.4.6
   Adenosine 5-diphosphate + dUTP + 0.00342846 prot_O49203 => Adenosine 5-triphosphate + dUDP  (chloroplast)
   Genes: At4g11010

19. ATP:dTDP phosphotransferase, EC 2.7.4.6
   Adenosine 5-triphosphate + H+, proton + dTDP + 0.0487018 prot_Q8LAH8 => Adenosine 5-diphosphate + dTTP  (chloroplast)
   Genes: At4g23900

20. ATP:dUDP phosphotransferase (reversible), EC 2.7.4.6
   Adenosine 5-diphosphate + dUTP + 0.00343365 prot_Q8LAH8 => Adenosine 5-triphosphate + dUDP  (chloroplast)
   Genes: At4g23900

21. ATP:dTDP phosphotransferase, EC 2.7.4.6
   Adenosine 5-triphosphate + H+, proton + dTDP + 0.0482804 prot_O64903 => Adenosine 5-diphosphate + dTTP  (chloroplast)
   Genes: At5g63310

22. ATP:dUDP phosphotransferase (reversible), EC 2.7.4.6
   Adenosine 5-diphosphate + dUTP + 0.00340394 prot_O64903 => Adenosine 5-triphosphate + dUDP  (chloroplast)
   Genes: At5g63310

23. ATP:dTMP phosphotransferase, EC 2.7.4.12, 2.7.4.9
   Adenosine 5-triphosphate + H+, proton + dTMP + 0.44804 prot_standard => Adenosine 5-diphosphate + dTDP  (chloroplast)
   Note: Imported from aragem model, gpr from Uniprot

24. ATP:deoxyuridine 5'-phosphotransferase, EC 2.7.1.145, 2.7.1.21
   Adenosine 5-triphosphate + H+, proton + Deoxyuridine + 0.44804 prot_standard => Adenosine 5-diphosphate + dUMP  (chloroplast)
   Note: Imported from aragem model, gpr from Uniprot

25. 5,10-methylenetetrahydrofolate,NADPH:dUMP C-methyltransferase, EC 2.1.1.148
   NADPH + H+, proton + 5,10-Methylenetetrahydrofolate + dUMP + 0.44804 prot_standard => NADP+ + 5,6,7,8-Tetrahydrofolate + dTMP  (chloroplast)
   Note: Evidence and GPR from Uniprot or BRENDA

26. ATP:dCDP phosphotransferase, EC 2.7.4.6
   Adenosine 5-triphosphate + H+, proton + dCDP + 0.0674371 prot_O49203 => Adenosine 5-diphosphate + dCTP  (chloroplast)
   Genes: At4g11010

27. dCTP aminohydrolase, EC 3.5.4.13
   H2O, water + dCTP + 0.44804 prot_standard => 3 H+, proton + dUTP + Ammonia  (chloroplast)
   Note: Evidence and GPR from Uniprot or BRENDA

28. 3-ureidopropanoate amidohydrolase, EC 3.5.1.6
   H2O, water + H+, proton + 3-Ureidopropionate + 0.44804 prot_standard => beta-Alanine + CO2, carbon dioxide + Ammonia  (chloroplast)
   Note: Evidence and GPR from Uniprot or BRENDA

29. 5,6-Dihydrouracil:NADP+ oxidoreductase (reversible), EC 1.3.1.2
   NADPH + H+, proton + Uracil + 8.13316 prot_Q9LVI9 => NADP+ + 5,6-Dihydrouracil  (chloroplast)
   Genes: At3g17810

30. 5,6-Dihydrouracil:NADP+ oxidoreductase, EC 1.3.1.2
   NADP+ + 5,6-Dihydrouracil + 32.5326 prot_Q9LVI9 => NADPH + H+, proton + Uracil  (chloroplast)
   Genes: At3g17810

31. uracil hydro-lyase (adding D-ribose 5-phosphate;pseudouridine-5'-phosphate-forming), EC 4.2.1.70
   2 H+, proton + D-Ribose 5-phosphate + Uracil + 0.44804 prot_standard => H2O, water + Pseudouridine 5'-phosphate  (chloroplast)
   Note: Evidence and GPR from Uniprot or BRENDA

32. cytidine-5'-monophosphate phosphohydrolase, EC 3.1.3.5, 3.1.3.91
   H2O, water + Cytidine 5-monophosphate + 0.44804 prot_standard => Orthophosphate + Cytidine  (chloroplast)
   Note: Evidence and GPR from Uniprot or BRENDA

33. GTP:cytidine 5'-phosphotransferase, EC 2.7.1.48
   Cytidine + Guanosine triphosphate + 4.70573 prot_Q9LK34 => H+, proton + Cytidine 5-monophosphate + Guanosine diphosphate  (chloroplast)
   Genes: At3g27190
   Note: Imported from aragem model, gpr from Uniprot

34. dCMP aminohydrolase, EC 3.5.4.12
   H2O, water + H+, proton + dCMP + 0.44804 prot_standard => dUMP + Ammonia  (chloroplast)
   Note: Evidence and GPR from Uniprot or BRENDA

35. cytidine aminohydrolase, EC 3.5.4.5
   H2O, water + H+, proton + Cytidine + 0.44804 prot_standard => Uridine + Ammonia  (chloroplast)
   Note: Evidence and GPR from Uniprot or BRENDA

36. GTP:uridine 5'-phosphotransferase, EC 2.7.1.48
   Uridine + Guanosine triphosphate + 4.70573 prot_Q9LK34 => H+, proton + Uridine 5-phosphate + Guanosine diphosphate  (chloroplast)
   Genes: At3g27190
   Note: Imported from aragem model, gpr from Uniprot

37. 2'-deoxycytidine diphosphate:oxidized-thioredoxin 2'-oxidoreductase, EC 1.17.4.1
   3 H+, proton + CDP + Thioredoxin + 0.44804 prot_standard => H2O, water + Thioredoxin disulfide + dCDP  (chloroplast)
   Note: Evidence and GPR from Uniprot or BRENDA

38. uridine 5'-monophosphate phosphohydrolase, EC 3.1.3.5
   H2O, water + Uridine 5-phosphate + 0.44804 prot_standard => Orthophosphate + Uridine  (chloroplast)
   Note: Evidence and GPR from Uniprot or BRENDA

39. GTP:uridine 5'-phosphotransferase, EC 2.7.1.48
   Uridine + Guanosine triphosphate + 4.72483 prot_Q9FKS0 => H+, proton + Uridine 5-phosphate + Guanosine diphosphate  (chloroplast)
   Genes: At5g40870
   Note: Imported from aragem model, gpr from Uniprot

40. dUTP nucleotidohydrolase, EC 3.6.1.23
   H2O, water + H+, proton + dUTP + 0.44804 prot_standard => Diphosphate, Pyrophosphate + dUMP  (chloroplast)
   Note: Evidence and GPR from Uniprot or BRENDA

41. UMP:diphosphate phospho-alpha-D-ribosyltransferase, EC 2.4.2.9
   Diphosphate, Pyrophosphate + Uridine 5-phosphate + 1.46607 prot_Q9M336 => 5-Phosphoribosyl 1-pyrophosphate + Uracil  (chloroplast)
   Genes: At3g53900

42. UMP:diphosphate phospho-alpha-D-ribosyltransferase (reversible), EC 2.4.2.9
   5-Phosphoribosyl 1-pyrophosphate + Uracil + 1.46607 prot_Q9M336 => Diphosphate, Pyrophosphate + Uridine 5-phosphate  (chloroplast)
   Genes: At3g53900

43. ATP:dCDP phosphotransferase, EC 2.7.4.6
   Adenosine 5-triphosphate + H+, proton + dCDP + 0.0675393 prot_Q8LAH8 => Adenosine 5-diphosphate + dCTP  (chloroplast)
   Genes: At4g23900

44. ATP:dCDP phosphotransferase, EC 2.7.4.6
   Adenosine 5-triphosphate + H+, proton + dCDP + 0.0669549 prot_O64903 => Adenosine 5-diphosphate + dCTP  (chloroplast)
   Genes: At5g63310

45. deoxycytidine aminohydrolase, EC 3.5.4.5
   H2O, water + H+, proton + Deoxycytidine + 0.44804 prot_standard => Deoxyuridine + Ammonia  (chloroplast)
   Note: Evidence and GPR from Uniprot or BRENDA

46. ATP:pseudouridine 5'-phosphotransferase, EC 2.7.1.83
   Adenosine 5-triphosphate + H+, proton + Pseudouridine + 0.44804 prot_standard => Adenosine 5-diphosphate + Pseudouridine 5'-phosphate  (chloroplast)
   Note: Evidence and GPR from Uniprot or BRENDA

47. uracil hydro-lyase (adding D-ribose 5-phosphate;pseudouridine-5'-phosphate-forming) (reversible), EC 4.2.1.70
   H2O, water + Pseudouridine 5'-phosphate + 0.44804 prot_standard => 2 H+, proton + D-Ribose 5-phosphate + Uracil  (chloroplast)
   Note: Evidence and GPR from Uniprot or BRENDA

48. UTP:formate 2'-oxidoreductase, EC 1.1.98.6
   Formate + Uridine triphosphate + H+, proton + 0.44804 prot_standard => H2O, water + dUTP + CO2, carbon dioxide  (chloroplast)
   Note: Evidence and GPR from Uniprot or BRENDA

49. 5,6-dihydrouracil amidohydrolase, EC 3.5.2.2
   H2O, water + 5,6-Dihydrouracil + 0.44804 prot_standard => 3-Ureidopropionate  (chloroplast)
   Note: Evidence and GPR from Uniprot or BRENDA

50. 5,6-dihydrouracil amidohydrolase (reversible), EC 3.5.2.2
   3-Ureidopropionate + 0.44804 prot_standard => H2O, water + 5,6-Dihydrouracil  (chloroplast)
   Note: Evidence and GPR from Uniprot or BRENDA

51. dUTP nucleotidohydrolase, EC 3.6.1.39
   H2O, water + dUTP + 0.44804 prot_standard => Orthophosphate + H+, proton + dUDP  (chloroplast)
   Note: Evidence and GPR from Uniprot or BRENDA

52. ATP:dUDP phosphotransferase, EC 2.7.4.6
   Adenosine 5-triphosphate + dUDP + 0.00342846 prot_O49203 => Adenosine 5-diphosphate + dUTP  (chloroplast)
   Genes: At4g11010

53. ATP:dUDP phosphotransferase, EC 2.7.4.6
   Adenosine 5-triphosphate + dUDP + 0.00343365 prot_Q8LAH8 => Adenosine 5-diphosphate + dUTP  (chloroplast)
   Genes: At4g23900

54. ATP:dUDP phosphotransferase, EC 2.7.4.6
   Adenosine 5-triphosphate + dUDP + 0.00340394 prot_O64903 => Adenosine 5-diphosphate + dUTP  (chloroplast)
   Genes: At5g63310

55. GTP:cytidine 5'-phosphotransferase, EC 2.7.1.48
   Cytidine + Guanosine triphosphate + 4.72483 prot_Q9FKS0 => H+, proton + Cytidine 5-monophosphate + Guanosine diphosphate  (chloroplast)
   Genes: At5g40870
   Note: Imported from aragem model, gpr from Uniprot

56. 2'-deoxyuridine 5'-diphosphate:oxidized-thioredoxin 2'-oxidoreductase, EC 1.17.4.1
   Uridine diphosphate + Thioredoxin + 0.44804 prot_standard => H2O, water + Thioredoxin disulfide + dUDP  (chloroplast)
   Note: Evidence and GPR from Uniprot or BRENDA

Genes: ATAre_6_5G61300, At3g18680, At3g27190, At5g40870, At3g53900, At3g17810, At4g11010, At4g23900, At5g63310

Subsystem: Pyrimidine metabolism